A KEGG organism pathway
Organism: Pseudomonas vanderleydeniana (Prokaryotes > Bacteria > other Gammaproteobacteria > Pseudomonas) (part 1 of 3)
Genes are placed on KEGG's reference pathway by orthology. The organism may not use every step.

## Reaction sequence 1
Step 1: Pyruvate <=> (S)-2-Acetolactate. (S)-2-Acetolactate + CO2 <=> 2 Pyruvate (R00226, EC 2.2.1.6). Catalysed by acetolactate synthase I/II/III large subunit: HU752_007870, HU752_012285, HU752_014945, HU752_015330, HU752_028490; acetolactate synthase I/III small subunit: ilvN (HU752_028485).
Step 2: (S)-2-Acetolactate <=> 3-Hydroxy-3-methyl-2-oxobutanoic acid (R05071, EC 1.1.1.86). Catalysed by ketol-acid reductoisomerase: ilvC (HU752_028480).
Step 3: 3-Hydroxy-3-methyl-2-oxobutanoic acid <=> (R)-2,3-Dihydroxy-3-methylbutanoate. (R)-2,3-Dihydroxy-3-methylbutanoate + NADP+ <=> 3-Hydroxy-3-methyl-2-oxobutanoic acid + NADPH + H+ (R04440, EC 1.1.1.86). Catalysed by ketol-acid reductoisomerase: ilvC.
  Alternative to steps 2-3: (S)-2-Acetolactate => (R)-2,3-Dihydroxy-3-methylbutanoate. (R)-2,3-Dihydroxy-3-methylbutanoate + NADP+ <=> (S)-2-Acetolactate + NADPH + H+ (R04439, EC 1.1.1.86). Catalysed by ketol-acid reductoisomerase: ilvC.
Step 4: (R)-2,3-Dihydroxy-3-methylbutanoate <=> 3-Methyl-2-oxobutanoic acid. (R)-2,3-Dihydroxy-3-methylbutanoate <=> 3-Methyl-2-oxobutanoic acid + H2O (R04441, EC 4.2.1.9). Catalysed by dihydroxy-acid dehydratase: ilvD (HU752_030890).
Step 5: 3-Methyl-2-oxobutanoic acid <=> L-Valine. L-Valine + 2-Oxoglutarate <=> 3-Methyl-2-oxobutanoic acid + L-Glutamate (R01214, EC 2.6.1.42). Catalysed by branched-chain amino acid aminotransferase: HU752_013420.
Step 6: New starting compound: 2-Oxobutanoate <=> (S)-2-Aceto-2-hydroxybutanoate. Pyruvate + 2-Oxobutanoate <=> (S)-2-Aceto-2-hydroxybutanoate + CO2 (R08648, EC 2.2.1.6). Catalysed by acetolactate synthase I/II/III large subunit: HU752_007870, HU752_012285, HU752_014945, HU752_015330, HU752_028490; acetolactate synthase I/III small subunit: ilvN.
Step 7: (S)-2-Aceto-2-hydroxybutanoate <=> (R)-3-Hydroxy-3-methyl-2-oxopentanoate (R05069, EC 1.1.1.86). Catalysed by ketol-acid reductoisomerase: ilvC.
Step 8: (R)-3-Hydroxy-3-methyl-2-oxopentanoate <=> (R)-2,3-Dihydroxy-3-methylpentanoate. (R)-2,3-Dihydroxy-3-methylpentanoate + NADP+ <=> (R)-3-Hydroxy-3-methyl-2-oxopentanoate + NADPH + H+ (R05068, EC 1.1.1.86). Catalysed by ketol-acid reductoisomerase: ilvC.
Step 9: (R)-2,3-Dihydroxy-3-methylpentanoate <=> (S)-3-Methyl-2-oxopentanoic acid. (R)-2,3-Dihydroxy-3-methylpentanoate <=> (S)-3-Methyl-2-oxopentanoic acid + H2O (R05070, EC 4.2.1.9). Catalysed by dihydroxy-acid dehydratase: ilvD.
Step 10: (S)-3-Methyl-2-oxopentanoic acid <=> L-Isoleucine. L-Isoleucine + 2-Oxoglutarate <=> (S)-3-Methyl-2-oxopentanoic acid + L-Glutamate (R02199, EC 2.6.1.42). Catalysed by branched-chain amino acid aminotransferase: HU752_013420.

## Reaction sequence 2
Step 1: L-Glutamate <=> L-Glutamyl-tRNA(Glu). tRNA(Glu) + L-Glutamate + ATP <=> L-Glutamyl-tRNA(Glu) + Diphosphate + AMP (R05578, EC 6.1.1.17). Catalysed by glutamyl-tRNA synthetase: gltX (HU752_010860).
Step 2: L-Glutamyl-tRNA(Glu) <=> (S)-4-Amino-5-oxopentanoate. L-Glutamyl-tRNA(Glu) + NADPH + H+ <=> (S)-4-Amino-5-oxopentanoate + tRNA(Glu) + NADP+ (R04109, EC 1.2.1.70). Catalysed by glutamyl-tRNA reductase: hemA (HU752_028160).
Step 3: (S)-4-Amino-5-oxopentanoate <=> 5-Aminolevulinate. 5-Aminolevulinate <=> (S)-4-Amino-5-oxopentanoate (R02272, EC 5.4.3.8). Catalysed by glutamate-1-semialdehyde 2,1-aminomutase: hemL (HU752_004680).
Step 4: 5-Aminolevulinate <=> Porphobilinogen. 2 5-Aminolevulinate <=> Porphobilinogen + 2 H2O (R00036, EC 4.2.1.24). Catalysed by porphobilinogen synthase: hemB (HU752_013215), hemB (HU752_031365).
Step 5: Porphobilinogen <=> Hydroxymethylbilane. 4 Porphobilinogen + H2O <=> Hydroxymethylbilane + 4 Ammonia (R00084, EC 2.5.1.61). Catalysed by hydroxymethylbilane synthase: hemC (HU752_031470).
Step 6: Hydroxymethylbilane <=> Uroporphyrinogen III. Hydroxymethylbilane <=> Uroporphyrinogen III + H2O (R03165, EC 4.2.1.75). Catalysed by uroporphyrinogen-III synthase: HU752_031465.
Step 7: Uroporphyrinogen III <=> Coproporphyrinogen III. Uroporphyrinogen III <=> Coproporphyrinogen III + 4 CO2 (R03197, EC 4.1.1.37). Catalysed by uroporphyrinogen decarboxylase: hemE (HU752_003070).
Step 8: Coproporphyrinogen III <=> Protoporphyrinogen IX. Coproporphyrinogen III + Oxygen <=> Protoporphyrinogen IX + 2 CO2 + 2 H2O (R03220, EC 1.3.3.3). Catalysed by coproporphyrinogen III oxidase: hemF (HU752_001180). Alternatively: Coproporphyrinogen III + 2 S-Adenosyl-L-methionine <=> Protoporphyrinogen IX + 2 CO2 + 2 L-Methionine + 2 5'-Deoxyadenosine (R06895, EC 1.3.98.3). Catalysed by oxygen-independent coproporphyrinogen III oxidase: HU752_016810, hemN (HU752_023855).
Step 9: Protoporphyrinogen IX => Protoporphyrin. Protoporphyrinogen IX + 3 Acceptor <=> Protoporphyrin + 3 Reduced acceptor (R12605, EC 1.3.99.-). Catalysed by protoporphyrinogen IX oxidase: hemJ (HU752_029545).
Step 10: Protoporphyrin <=> Heme. Protoporphyrin + Fe2+ <=> Heme + 2 H+ (R00310, EC 4.98.1.1). Catalysed by protoporphyrin/coproporphyrin ferrochelatase: hemH (HU752_028075).

## Reaction sequence 3
Step 1: GTP <=> 2,5-Diamino-6-(5-phospho-D-ribosylamino)pyrimidin-4(3H)-one. GTP + 4 H2O <=> Formate + 2,5-Diamino-6-(5-phospho-D-ribosylamino)pyrimidin-4(3H)-one + 2 Orthophosphate (R00425, EC 3.5.4.25). Catalysed by GTP cyclohydrolase II: ribA (HU752_029070); 3,4-dihydroxy 2-butanone 4-phosphate synthase / GTP cyclohydrolase II: HU752_013995, ribB (HU752_029100).
Step 2: 2,5-Diamino-6-(5-phospho-D-ribosylamino)pyrimidin-4(3H)-one <=> 5-Amino-6-(5'-phosphoribosylamino)uracil. 2,5-Diamino-6-(5-phospho-D-ribosylamino)pyrimidin-4(3H)-one + H2O <=> 5-Amino-6-(5'-phosphoribosylamino)uracil + Ammonia (R03459, EC 3.5.4.26). Catalysed by diaminohydroxyphosphoribosylaminopyrimidine deaminase / 5-amino-6-(5-phosphoribosylamino)uracil reductase: ribD (HU752_029110).
Step 3: 5-Amino-6-(5'-phosphoribosylamino)uracil <=> 5-Amino-6-(5'-phospho-D-ribitylamino)uracil. 5-Amino-6-(5'-phospho-D-ribitylamino)uracil + NADP+ <=> 5-Amino-6-(5'-phosphoribosylamino)uracil + NADPH + H+ (R03458, EC 1.1.1.193). Catalysed by diaminohydroxyphosphoribosylaminopyrimidine deaminase / 5-amino-6-(5-phosphoribosylamino)uracil reductase: ribD.
Step 4: 5-Amino-6-(5'-phospho-D-ribitylamino)uracil <=> 5-Amino-6-(1-D-ribitylamino)uracil. 5-Amino-6-(5'-phospho-D-ribitylamino)uracil + H2O <=> 5-Amino-6-(1-D-ribitylamino)uracil + Orthophosphate (R07280, EC 3.1.3.104). Catalysed by FMN hydrolase / 5-amino-6-(5-phospho-D-ribitylamino)uracil phosphatase: HU752_031550.
Step 5: New starting compound: D-Ribulose 5-phosphate <=> L-3,4-Dihydroxybutan-2-one 4-phosphate. D-Ribulose 5-phosphate <=> L-3,4-Dihydroxybutan-2-one 4-phosphate + Formate (R07281, EC 4.1.99.12). Catalysed by 3,4-dihydroxy 2-butanone 4-phosphate synthase / GTP cyclohydrolase II: HU752_013995, ribB.
Step 6: 5-Amino-6-(1-D-ribitylamino)uracil + L-3,4-Dihydroxybutan-2-one 4-phosphate <=> 6,7-Dimethyl-8-(D-ribityl)lumazine. 5-Amino-6-(1-D-ribitylamino)uracil + L-3,4-Dihydroxybutan-2-one 4-phosphate <=> 6,7-Dimethyl-8-(D-ribityl)lumazine + 2 H2O + Orthophosphate (R04457, EC 2.5.1.78). Catalysed by 6,7-dimethyl-8-ribityllumazine synthase: HU752_026045, ribE (HU752_029095).
Step 7: 6,7-Dimethyl-8-(D-ribityl)lumazine <=> Riboflavin. 2 6,7-Dimethyl-8-(D-ribityl)lumazine <=> Riboflavin + 5-Amino-6-(1-D-ribitylamino)uracil (R00066, EC 2.5.1.9). Catalysed by riboflavin synthase: HU752_029105.
Step 8: Riboflavin <=> FMN. ATP + Riboflavin <=> ADP + FMN (R00549, EC 2.7.1.26). Catalysed by riboflavin kinase / FMN adenylyltransferase: ribF (HU752_005190).
Step 9: FMN <=> FAD. ATP + FMN <=> Diphosphate + FAD (R00161, EC 2.7.7.2). Catalysed by riboflavin kinase / FMN adenylyltransferase: ribF.

## Reaction sequence 4 (genes listed for only part of it)
Step 1: 5-Phospho-alpha-D-ribose 1-diphosphate <=> 1-(5-Phospho-D-ribosyl)-ATP. 1-(5-Phospho-D-ribosyl)-ATP + Diphosphate <=> ATP + 5-Phospho-alpha-D-ribose 1-diphosphate (R01071, EC 2.4.2.17). Catalysed by ATP phosphoribosyltransferase: HU752_027855; ATP phosphoribosyltransferase regulatory subunit: HU752_003640.
Step 2: 1-(5-Phospho-D-ribosyl)-ATP <=> Phosphoribosyl-AMP. 1-(5-Phospho-D-ribosyl)-ATP + H2O <=> Phosphoribosyl-AMP + Diphosphate (R04035, EC 3.6.1.31). Catalysed by phosphoribosyl-ATP pyrophosphohydrolase: HU752_002915.
Step 3: Phosphoribosyl-AMP <=> 5-(5-Phospho-D-ribosylaminoformimino)-1-(5-phosphoribosyl)-imidazole-4-carboxamide. Phosphoribosyl-AMP + H2O <=> 5-(5-Phospho-D-ribosylaminoformimino)-1-(5-phosphoribosyl)-imidazole-4-carboxamide (R04037, EC 3.5.4.19). Catalysed by phosphoribosyl-AMP cyclohydrolase: hisI (HU752_000780), hisI (HU752_002920).
Step 4: 5-(5-Phospho-D-ribosylaminoformimino)-1-(5-phosphoribosyl)-imidazole-4-carboxamide <=> N-(5'-Phospho-D-1'-ribulosylformimino)-5-amino-1-(5''-phospho-D-ribosyl)-4-imidazolecarboxamide (R04640, EC 5.3.1.16). Catalysed by phosphoribosylformimino-5-aminoimidazole carboxamide ribotide isomerase: hisA (HU752_002650).
Step 5: N-(5'-Phospho-D-1'-ribulosylformimino)-5-amino-1-(5''-phospho-D-ribosyl)-4-imidazolecarboxamide <=> D-erythro-1-(Imidazol-4-yl)glycerol 3-phosphate. N-(5'-Phospho-D-1'-ribulosylformimino)-5-amino-1-(5''-phospho-D-ribosyl)-4-imidazolecarboxamide + L-Glutamine <=> D-erythro-1-(Imidazol-4-yl)glycerol 3-phosphate + 1-(5'-Phosphoribosyl)-5-amino-4-imidazolecarboxamide + L-Glutamate (R04558, EC 4.3.2.10). Catalysed by imidazole glycerol-phosphate synthase subunit HisF: hisF (HU752_002655), HU752_009815; imidazole glycerol-phosphate synthase subunit HisH: hisH (HU752_002640), hisH (HU752_009810).
Step 6: D-erythro-1-(Imidazol-4-yl)glycerol 3-phosphate <=> 3-(Imidazol-4-yl)-2-oxopropyl phosphate. D-erythro-1-(Imidazol-4-yl)glycerol 3-phosphate <=> 3-(Imidazol-4-yl)-2-oxopropyl phosphate + H2O (R03457, EC 4.2.1.19). Catalysed by imidazoleglycerol-phosphate dehydratase: hisB (HU752_002635).
Step 7: 3-(Imidazol-4-yl)-2-oxopropyl phosphate <=> L-Histidinol phosphate. L-Histidinol phosphate + 2-Oxoglutarate <=> 3-(Imidazol-4-yl)-2-oxopropyl phosphate + L-Glutamate (R03243, EC 2.6.1.9). Catalysed by histidinol-phosphate aminotransferase: hisC (HU752_009755), HU752_013920, hisC (HU752_027845), HU752_030000.
Step 8: L-Histidinol phosphate <=> L-Histidinol. Reaction R03013. No gene is listed for this step.
Step 9: L-Histidinol <=> L-Histidinal. L-Histidinol + NAD+ <=> L-Histidinal + NADH + H+ (R03012, EC 1.1.1.23). Catalysed by histidinol dehydrogenase: hisD (HU752_027850).
Step 10: L-Histidinal <=> L-Histidine. L-Histidinal + H2O + NAD+ <=> L-Histidine + NADH + H+ (R01163, EC 1.1.1.23). Catalysed by histidinol dehydrogenase: hisD.

## Reaction sequence 5
Step 1: Chorismate <=> 4-Hydroxybenzoate. 4-Hydroxybenzoate + Pyruvate <=> Chorismate (R01302, EC 4.1.3.40). Catalysed by chorismate lyase: HU752_000455.
Step 2: 4-Hydroxybenzoate + all-trans-Polyprenyl diphosphate <=> 4-Hydroxy-3-polyprenylbenzoate. all-trans-Polyprenyl diphosphate + 4-Hydroxybenzoate <=> 4-Hydroxy-3-polyprenylbenzoate + Diphosphate (R05000, EC 2.5.1.39). Catalysed by 4-hydroxybenzoate polyprenyltransferase: ubiA (HU752_000460).
Step 3: 4-Hydroxy-3-polyprenylbenzoate <=> 2-Polyprenylphenol. 2-Polyprenylphenol + CO2 <=> 4-Hydroxy-3-polyprenylbenzoate (R04985, EC 4.1.1.98). Catalysed by 4-hydroxy-3-polyprenylbenzoate decarboxylase: ubiD (HU752_031315); flavin prenyltransferase: ubiX (HU752_004495).
Step 4: 2-Polyprenylphenol <=> 2-Polyprenyl-6-hydroxyphenol. 2-Polyprenylphenol + NADPH + H+ + Oxygen <=> 2-Polyprenyl-6-hydroxyphenol + NADP+ + H2O (R08768, EC 1.14.13.240). Catalysed by 2-polyprenylphenol 6-hydroxylase: HU752_031225.
Step 5: 2-Polyprenyl-6-hydroxyphenol <=> 2-Polyprenyl-6-methoxyphenol. 2-Polyprenyl-6-hydroxyphenol + S-Adenosyl-L-methionine <=> 2-Polyprenyl-6-methoxyphenol + S-Adenosyl-L-homocysteine (R08769, EC 2.1.1.222). Catalysed by 2-polyprenyl-6-hydroxyphenyl methylase / 3-demethylubiquinone-9 3-methyltransferase: ubiG (HU752_009725).
Step 6: 2-Polyprenyl-6-methoxyphenol <=> 2-Methoxy-6-all-trans-polyprenyl-1,4-benzoquinol. 2-Polyprenyl-6-methoxyphenol + Oxygen <=> 2-Methoxy-6-all-trans-polyprenyl-1,4-benzoquinol + H2O (R12658, EC 1.14.13.-). Catalysed by 2-octaprenyl-6-methoxyphenol hydroxylase: ubiH (HU752_031230).
Step 7: 2-Methoxy-6-all-trans-polyprenyl-1,4-benzoquinol <=> 5-Methoxy-2-methyl-3-(all-trans-polyprenyl)benzene-1,4-diol. S-Adenosyl-L-methionine + 2-Methoxy-6-all-trans-polyprenyl-1,4-benzoquinol <=> S-Adenosyl-L-homocysteine + 5-Methoxy-2-methyl-3-(all-trans-polyprenyl)benzene-1,4-diol (R09737, EC 2.1.1.201). Catalysed by demethylmenaquinone methyltransferase / 2-methoxy-6-polyprenyl-1,4-benzoquinol methylase: ubiE (HU752_002935).
Step 8: 5-Methoxy-2-methyl-3-(all-trans-polyprenyl)benzene-1,4-diol <=> 3-Demethylubiquinol. 5-Methoxy-2-methyl-3-(all-trans-polyprenyl)benzene-1,4-diol + Reduced acceptor + Oxygen <=> 3-Demethylubiquinol + Acceptor + H2O (R12067, EC 1.14.99.60). Catalysed by 3-demethoxyubiquinol 3-hydroxylase: coq7 (HU752_029570).
Step 9: 3-Demethylubiquinol <=> Ubiquinol. S-Adenosyl-L-methionine + 3-Demethylubiquinol <=> S-Adenosyl-L-homocysteine + Ubiquinol (R12657, EC 2.1.1.64). Catalysed by 2-polyprenyl-6-hydroxyphenyl methylase / 3-demethylubiquinone-9 3-methyltransferase: ubiG.

## Reaction sequence 6
Step 1: D-Glyceraldehyde 3-phosphate + Pyruvate <=> 1-Deoxy-D-xylulose 5-phosphate. Pyruvate + D-Glyceraldehyde 3-phosphate <=> 1-Deoxy-D-xylulose 5-phosphate + CO2 (R05636, EC 2.2.1.7). Catalysed by 1-deoxy-D-xylulose-5-phosphate synthase: dxs (HU752_020920), dxs (HU752_029060).
Step 2: 1-Deoxy-D-xylulose 5-phosphate <=> 2-C-Methyl-D-erythritol 4-phosphate. 2-C-Methyl-D-erythritol 4-phosphate + NADP+ <=> 1-Deoxy-D-xylulose 5-phosphate + NADPH + H+ (R05688, EC 1.1.1.267). Catalysed by 1-deoxy-D-xylulose-5-phosphate reductoisomerase: ispC (HU752_006950).
Step 3: 2-C-Methyl-D-erythritol 4-phosphate <=> 4-(Cytidine 5'-diphospho)-2-C-methyl-D-erythritol. 2-C-Methyl-D-erythritol 4-phosphate + CTP <=> 4-(Cytidine 5'-diphospho)-2-C-methyl-D-erythritol + Diphosphate (R05633, EC 2.7.7.60). Catalysed by 2-C-methyl-D-erythritol 4-phosphate cytidylyltransferase: ispD (HU752_007030).
Step 4: 4-(Cytidine 5'-diphospho)-2-C-methyl-D-erythritol <=> 2-Phospho-4-(cytidine 5'-diphospho)-2-C-methyl-D-erythritol. 4-(Cytidine 5'-diphospho)-2-C-methyl-D-erythritol + ATP <=> 2-Phospho-4-(cytidine 5'-diphospho)-2-C-methyl-D-erythritol + ADP (R05634, EC 2.7.1.148). Catalysed by 4-diphosphocytidyl-2-C-methyl-D-erythritol kinase: ispE (HU752_028175).
Step 5: 2-Phospho-4-(cytidine 5'-diphospho)-2-C-methyl-D-erythritol <=> 2-C-Methyl-D-erythritol 2,4-cyclodiphosphate. 2-Phospho-4-(cytidine 5'-diphospho)-2-C-methyl-D-erythritol <=> 2-C-Methyl-D-erythritol 2,4-cyclodiphosphate + CMP (R05637, EC 4.6.1.12). Catalysed by 2-C-methyl-D-erythritol 2,4-cyclodiphosphate synthase: ispF (HU752_007050).
Step 6: 2-C-Methyl-D-erythritol 2,4-cyclodiphosphate <=> 1-Hydroxy-2-methyl-2-butenyl 4-diphosphate. 2-C-Methyl-D-erythritol 2,4-cyclodiphosphate + 2 Reduced ferredoxin <=> 1-Hydroxy-2-methyl-2-butenyl 4-diphosphate + H2O + 2 Oxidized ferredoxin (R08689, EC 1.17.7.1). Catalysed by (E)-4-hydroxy-3-methylbut-2-enyl-diphosphate synthase: ispG (HU752_006345). Alternatively: 1-Hydroxy-2-methyl-2-butenyl 4-diphosphate + H2O + Oxidized flavodoxin <=> 2-C-Methyl-D-erythritol 2,4-cyclodiphosphate + Reduced flavodoxin (R10859, EC 1.17.7.3). Catalysed by (E)-4-hydroxy-3-methylbut-2-enyl-diphosphate synthase: ispG.
Step 7: 1-Hydroxy-2-methyl-2-butenyl 4-diphosphate <=> Isopentenyl diphosphate. 1-Hydroxy-2-methyl-2-butenyl 4-diphosphate + 2 Reduced ferredoxin + 2 H+ <=> Isopentenyl diphosphate + 2 Oxidized ferredoxin + H2O (R05884, EC 1.17.7.4). Catalysed by 4-hydroxy-3-methylbut-2-en-1-yl diphosphate reductase: ispH (HU752_005210).
Step 8: Isopentenyl diphosphate <=> Dimethylallyl diphosphate (R01123, EC 5.3.3.2). Catalysed by isopentenyl-diphosphate Delta-isomerase: idi (HU752_016915).

## Reaction sequence 7
Step 1: L-Glutamyl-tRNA(Glu) <=> (S)-4-Amino-5-oxopentanoate. Reaction R04109 (hemA), as in step 2 of reaction sequence 2.
Step 2: (S)-4-Amino-5-oxopentanoate <=> 5-Aminolevulinate. Reaction R02272 (hemL), as in step 3 of reaction sequence 2.
Step 3: 5-Aminolevulinate <=> Porphobilinogen. Reaction R00036 (hemB), as in step 4 of reaction sequence 2.
Step 4: Porphobilinogen <=> Hydroxymethylbilane. Reaction R00084 (hemC), as in step 5 of reaction sequence 2.
Step 5: Hydroxymethylbilane <=> Uroporphyrinogen III. Reaction R03165 (HU752_031465), as in step 6 of reaction sequence 2.
Step 6: Uroporphyrinogen III <=> Precorrin 2. 2 S-Adenosyl-L-methionine + Uroporphyrinogen III <=> 2 S-Adenosyl-L-homocysteine + Precorrin 2 (R03194, EC 2.1.1.107). Catalysed by uroporphyrin-III C-methyltransferase / precorrin-2 dehydrogenase / sirohydrochlorin ferrochelatase: cysG (HU752_022710); uroporphyrin-III C-methyltransferase: cobA (HU752_019080); uroporphyrin-III C-methyltransferase: HU752_031460.
Step 7: Precorrin 2 <=> Sirohydrochlorin. Precorrin 2 + NAD+ <=> Sirohydrochlorin + NADH + H+ (R03947, EC 1.3.1.76). Catalysed by uroporphyrin-III C-methyltransferase / precorrin-2 dehydrogenase / sirohydrochlorin ferrochelatase: cysG.
Step 8: Sirohydrochlorin <=> Siroheme. Siroheme + 2 H+ <=> Fe2+ + Sirohydrochlorin (R02864, EC 4.99.1.4). Catalysed by uroporphyrin-III C-methyltransferase / precorrin-2 dehydrogenase / sirohydrochlorin ferrochelatase: cysG.

## Reaction sequence 8
Step 1: Phosphoenolpyruvate + D-Erythrose 4-phosphate <=> 2-Dehydro-3-deoxy-D-arabino-heptonate 7-phosphate. Phosphoenolpyruvate + D-Erythrose 4-phosphate + H2O <=> 2-Dehydro-3-deoxy-D-arabino-heptonate 7-phosphate + Orthophosphate (R01826, EC 2.5.1.54). Catalysed by 3-deoxy-7-phosphoheptulonate synthase: HU752_022310, HU752_024050, HU752_025005.
Step 2: 2-Dehydro-3-deoxy-D-arabino-heptonate 7-phosphate <=> 3-Dehydroquinate. 2-Dehydro-3-deoxy-D-arabino-heptonate 7-phosphate <=> 3-Dehydroquinate + Orthophosphate (R03083, EC 4.2.3.4). Catalysed by 3-dehydroquinate synthase: aroB (HU752_003050), HU752_018870.
Step 3: 3-Dehydroquinate <=> 3-Dehydroshikimate. 3-Dehydroquinate <=> 3-Dehydroshikimate + H2O (R03084, EC 4.2.1.10). Catalysed by 3-dehydroquinate dehydratase II: aroQ (HU752_004060), aroQ (HU752_004905), HU752_023900.
Step 4: 3-Dehydroshikimate <=> Shikimate. Shikimate + NADP+ <=> 3-Dehydroshikimate + NADPH + H+ (R02413, EC 1.1.1.25). Catalysed by shikimate dehydrogenase: aroE (HU752_001185).
Step 5: Shikimate <=> Shikimate 3-phosphate. ATP + Shikimate <=> ADP + Shikimate 3-phosphate (R02412, EC 2.7.1.71). Catalysed by shikimate kinase: aroK (HU752_003045).
Step 6: Shikimate 3-phosphate <=> 5-O-(1-Carboxyvinyl)-3-phosphoshikimate. Phosphoenolpyruvate + Shikimate 3-phosphate <=> Orthophosphate + 5-O-(1-Carboxyvinyl)-3-phosphoshikimate (R03460, EC 2.5.1.19). Catalysed by 3-phosphoshikimate 1-carboxyvinyltransferase: HU752_014055.
Step 7: 5-O-(1-Carboxyvinyl)-3-phosphoshikimate <=> Chorismate. 5-O-(1-Carboxyvinyl)-3-phosphoshikimate <=> Chorismate + Orthophosphate (R01714, EC 4.2.3.5). Catalysed by chorismate synthase: aroC (HU752_009555).

## Reaction sequence 9
Step 1: Chorismate <=> Anthranilate. Chorismate + Ammonia <=> Anthranilate + Pyruvate + H2O (R00985, EC 4.1.3.27). Catalysed by anthranilate synthase component I: trpE (HU752_029605); anthranilate synthase component II: HU752_029600. Alternatively: Chorismate + L-Glutamine <=> Anthranilate + Pyruvate + L-Glutamate (R00986, EC 4.1.3.27). Catalysed by anthranilate synthase component I: trpE; anthranilate synthase component II: HU752_029600.
Step 2: Anthranilate <=> N-(5-Phospho-D-ribosyl)anthranilate. N-(5-Phospho-D-ribosyl)anthranilate + Diphosphate <=> Anthranilate + 5-Phospho-alpha-D-ribose 1-diphosphate (R01073, EC 2.4.2.18). Catalysed by anthranilate phosphoribosyltransferase: trpD (HU752_029595).
Step 3: N-(5-Phospho-D-ribosyl)anthranilate <=> 1-(2-Carboxyphenylamino)-1-deoxy-D-ribulose 5-phosphate (R03509, EC 5.3.1.24). Catalysed by phosphoribosylanthranilate isomerase: HU752_010970.
Step 4: 1-(2-Carboxyphenylamino)-1-deoxy-D-ribulose 5-phosphate <=> Indoleglycerol phosphate. 1-(2-Carboxyphenylamino)-1-deoxy-D-ribulose 5-phosphate <=> Indoleglycerol phosphate + CO2 + H2O (R03508, EC 4.1.1.48). Catalysed by indole-3-glycerol phosphate synthase: trpC (HU752_029590).
Step 5: Indoleglycerol phosphate <=> L-Tryptophan. L-Serine + Indoleglycerol phosphate <=> L-Tryptophan + D-Glyceraldehyde 3-phosphate + H2O (R02722, EC 4.2.1.20). Catalysed by tryptophan synthase alpha chain: trpA (HU752_001230); tryptophan synthase beta chain: trpB (HU752_001235).

## Reaction sequence 10
Step 1: L-Aspartate <=> 4-Phospho-L-aspartate. ATP + L-Aspartate <=> ADP + 4-Phospho-L-aspartate (R00480, EC 2.7.2.4). Catalysed by aspartate kinase: HU752_026030.
Step 2: 4-Phospho-L-aspartate <=> L-Aspartate 4-semialdehyde. L-Aspartate 4-semialdehyde + Orthophosphate + NADP+ <=> 4-Phospho-L-aspartate + NADPH + H+ (R02291, EC 1.2.1.11). Catalysed by aspartate-semialdehyde dehydrogenase: asd (HU752_010945).
Step 3: L-Aspartate 4-semialdehyde <=> L-Homoserine. L-Homoserine + NAD+ <=> L-Aspartate 4-semialdehyde + NADH + H+ (R01773, EC 1.1.1.3). Catalysed by homoserine dehydrogenase: HU752_006575. Alternatively: L-Homoserine + NADP+ <=> L-Aspartate 4-semialdehyde + NADPH + H+ (R01775, EC 1.1.1.3). Catalysed by homoserine dehydrogenase: HU752_006575.
Step 4: L-Homoserine <=> O-Phospho-L-homoserine. ATP + L-Homoserine <=> ADP + O-Phospho-L-homoserine (R01771, EC 2.7.1.39). Catalysed by homoserine kinase type II: HU752_001440.
Step 5: O-Phospho-L-homoserine <=> L-Threonine. O-Phospho-L-homoserine + H2O <=> L-Threonine + Orthophosphate (R01466, EC 4.2.3.1). Catalysed by threonine synthase: thrC (HU752_006580).

## Reaction sequence 11
Step 1: 3-Methyl-2-oxobutanoic acid + Acetyl-CoA <=> alpha-Isopropylmalate. alpha-Isopropylmalate + CoA <=> Acetyl-CoA + 3-Methyl-2-oxobutanoic acid + H2O (R01213, EC 2.3.3.13). Catalysed by 2-isopropylmalate synthase: leuA (HU752_006380).
Step 2: alpha-Isopropylmalate <=> (2R,3S)-3-Isopropylmalate. alpha-Isopropylmalate <=> 2-Isopropylmaleate + H2O (R03968, EC 4.2.1.33). Catalysed by 3-isopropylmalate/(R)-2-methylmalate dehydratase large subunit: leuC (HU752_010925), leuC (HU752_014175); 3-isopropylmalate/(R)-2-methylmalate dehydratase small subunit: leuD (HU752_010930), leuD (HU752_014180). Then: (2R,3S)-3-Isopropylmalate <=> 2-Isopropylmaleate + H2O (R04001, EC 4.2.1.33). Catalysed by 3-isopropylmalate/(R)-2-methylmalate dehydratase large subunit: leuC; 3-isopropylmalate/(R)-2-methylmalate dehydratase small subunit: leuD.
Step 3: (2R,3S)-3-Isopropylmalate => 4-Methyl-2-oxopentanoate. (2R,3S)-3-Isopropylmalate + NAD+ <=> (2S)-2-Isopropyl-3-oxosuccinate + NADH + H+ (R04426, EC 1.1.1.85). Catalysed by 3-isopropylmalate dehydrogenase: leuB (HU752_010940). Then: 4-Methyl-2-oxopentanoate + CO2 <=> (2S)-2-Isopropyl-3-oxosuccinate (R01652). Non-enzymatic.

## Reaction sequence 12
Step 1: D-Glucose 1-phosphate <=> dTDP-glucose. dTTP + D-Glucose 1-phosphate <=> Diphosphate + dTDP-glucose (R02328, EC 2.7.7.24). Catalysed by glucose-1-phosphate thymidylyltransferase: rfbA (HU752_002450).
Step 2: dTDP-glucose <=> dTDP-4-oxo-6-deoxy-D-glucose. dTDP-glucose <=> dTDP-4-oxo-6-deoxy-D-glucose + H2O (R06513, EC 4.2.1.46). Catalysed by dTDP-glucose 4,6-dehydratase: rfbB (HU752_002455).
Step 3: dTDP-4-oxo-6-deoxy-D-glucose <=> dTDP-4-dehydro-beta-L-rhamnose (R06514, EC 5.1.3.13). Catalysed by dTDP-4-dehydrorhamnose 3,5-epimerase: rfbC (HU752_002445), HU752_009030.
Step 4: dTDP-4-dehydro-beta-L-rhamnose <=> dTDP-L-rhamnose. dTDP-L-rhamnose + NADP+ <=> dTDP-4-dehydro-beta-L-rhamnose + NADPH + H+ (R02777, EC 1.1.1.133). Catalysed by dTDP-4-dehydrorhamnose reductase: rfbD (HU752_002440), HU752_029220.

## Reaction sequence 13
Step 1: Chorismate <=> Prephenate (R01715, EC 5.4.99.5). Catalysed by chorismate mutase: HU752_002730; chorismate mutase / prephenate dehydratase: pheA (HU752_009750).
Step 2: Prephenate <=> Phenylpyruvate. Prephenate <=> Phenylpyruvate + H2O + CO2 (R01373, EC 4.2.1.51, 4.2.1.91). Catalysed by cyclohexadienyl dehydratase: HU752_026785; chorismate mutase / prephenate dehydratase: pheA.
Step 3: Phenylpyruvate <=> L-Phenylalanine. L-Phenylalanine + 2-Oxoglutarate <=> Phenylpyruvate + L-Glutamate (R00694, EC 2.6.1.1, 2.6.1.57, 2.6.1.9). Catalysed by aspartate aminotransferase: HU752_016725, HU752_022640; aspartate aminotransferase: HU752_008960; histidinol-phosphate aminotransferase: hisC, HU752_013920, HU752_030000; aromatic-amino-acid transaminase: HU752_010690, HU752_015335.

## Reaction sequence 14
Step 1: Dimethylallyl diphosphate + Isopentenyl diphosphate <=> Geranyl diphosphate. Dimethylallyl diphosphate + Isopentenyl diphosphate <=> Diphosphate + Geranyl diphosphate (R01658, EC 2.5.1.1). Catalysed by geranylgeranyl diphosphate synthase, type II: ispA (HU752_029055).
Step 2: Geranyl diphosphate + Isopentenyl diphosphate <=> trans,trans-Farnesyl diphosphate. Geranyl diphosphate + Isopentenyl diphosphate <=> Diphosphate + trans,trans-Farnesyl diphosphate (R02003, EC 2.5.1.10). Catalysed by geranylgeranyl diphosphate synthase, type II: ispA.
Step 3: trans,trans-Farnesyl diphosphate + Isopentenyl diphosphate <=> Geranylgeranyl diphosphate. trans,trans-Farnesyl diphosphate + Isopentenyl diphosphate <=> Diphosphate + Geranylgeranyl diphosphate (R02061, EC 2.5.1.29). Catalysed by geranylgeranyl diphosphate synthase, type II: ispA.

## Reaction sequence 15
Step 1: L-Serine <=> O-Acetyl-L-serine. L-Serine + Acetyl-CoA <=> O-Acetyl-L-serine + CoA (R00586, EC 2.3.1.30). Catalysed by serine O-acetyltransferase: HU752_002105, cysE (HU752_006280), HU752_008725.
Step 2: O-Acetyl-L-serine + Hydrogen sulfide <=> L-Cysteine. O-Acetyl-L-serine + Hydrogen sulfide <=> L-Cysteine + Acetate (R00897, EC 2.5.1.47). Catalysed by cysteine synthase: cysK (HU752_008630), HU752_026600.

## Reaction sequence 16 (genes listed for only part of it)
Step 1: L-Aspartate <=> 4-Phospho-L-aspartate. Reaction R00480 (HU752_026030), as in step 1 of reaction sequence 10.
Step 2: 4-Phospho-L-aspartate <=> L-Aspartate 4-semialdehyde. Reaction R02291 (asd), as in step 2 of reaction sequence 10.
Step 3: L-Aspartate 4-semialdehyde <=> (2S,4S)-4-Hydroxy-2,3,4,5-tetrahydrodipicolinate. L-Aspartate 4-semialdehyde + Pyruvate <=> (2S,4S)-4-Hydroxy-2,3,4,5-tetrahydrodipicolinate + H2O (R10147, EC 4.3.3.7). Catalysed by 4-hydroxy-tetrahydrodipicolinate synthase: dapA (HU752_008440), HU752_011655, HU752_014450, HU752_016670, dapA (HU752_018690), HU752_021555, dapA (HU752_022230).
Step 4: (2S,4S)-4-Hydroxy-2,3,4,5-tetrahydrodipicolinate <=> 2,3,4,5-Tetrahydrodipicolinate. 2,3,4,5-Tetrahydrodipicolinate + NAD+ + H2O <=> (2S,4S)-4-Hydroxy-2,3,4,5-tetrahydrodipicolinate + NADH + H+ (R04198, EC 1.17.1.8). Catalysed by 4-hydroxy-tetrahydrodipicolinate reductase: dapB (HU752_028745). Alternatively: 2,3,4,5-Tetrahydrodipicolinate + NADP+ + H2O <=> (2S,4S)-4-Hydroxy-2,3,4,5-tetrahydrodipicolinate + NADPH + H+ (R04199, EC 1.17.1.8). Catalysed by 4-hydroxy-tetrahydrodipicolinate reductase: dapB.
Step 5: 2,3,4,5-Tetrahydrodipicolinate <=> LL-2,6-Diaminoheptanedioate. Reaction R07613. No gene is listed for this step.
Step 6: LL-2,6-Diaminoheptanedioate <=> meso-2,6-Diaminoheptanedioate (R02735, EC 5.1.1.7). Catalysed by diaminopimelate epimerase: HU752_010660, dapF (HU752_018760), dapF (HU752_031535).
Step 7: meso-2,6-Diaminoheptanedioate <=> L-Lysine. meso-2,6-Diaminoheptanedioate <=> L-Lysine + CO2 (R00451, EC 4.1.1.20). Catalysed by diaminopimelate decarboxylase: lysA (HU752_021285), lysA (HU752_031530).

## Reaction sequence 17
Step 1: Acetyl-CoA + Oxaloacetate <=> Citrate. Citrate + CoA <=> Acetyl-CoA + H2O + Oxaloacetate (R00351, EC 2.3.3.1, 2.3.3.5). Catalysed by citrate synthase: gltA (HU752_025320); 2-methylcitrate synthase: prpC (HU752_024930).
Step 2: Citrate <=> cis-Aconitate. Citrate <=> cis-Aconitate + H2O (R01325, EC 4.2.1.3). Catalysed by aconitate hydratase 2 / 2-methylisocitrate dehydratase: acnB (HU752_010315); aconitate hydratase A / 2-methylisocitrate dehydratase: acnA (HU752_012260), acnA (HU752_023740).

The pathway described above: Biosynthesis of secondary metabolites - Pseudomonas vanderleydeniana
KEGG pathway pvw01110
Class: Pathway map
